Virion - Human immunodeficiency virus - Canis lupus dingo (dingo)
KEGG pathway clud03260
Organism: Canis lupus dingo (dingo) (Eukaryotes > Animals > Mammals > Carnivora)
Genes are placed on KEGG's reference pathway by orthology. The organism may not use every step.
Class: Genetic Information Processing > Information processing in viruses

Genes:
112666830: C-C chemokine receptor type 5 [K04180]
CXCR4 (112648781): C-X-C chemokine receptor type 4 [K04189]
CD4 (112675354): T-cell surface glycoprotein CD4 isoform X2 [K06454]
112666423: CD209 antigen-like protein 2 isoform X1 [K06563]
